Folate metabolism in Escherichia coli 5 0959
Subsystem of AGORA2 Escherichia coli 5 0959, a genome-scale metabolic model of Escherichia coli 5 0959, version 2.01. It holds 29 reactions and 32 genes.

1. 4-amino-4-deoxychorismate synthase (ADCS), EC 2.6.1.85
   chorismate + L-glutamine → 4-amino-4-deoxychorismate + L-glutamate  (cytosol)
   Genes: 869684.5.1142_21.peg or 869684.5.4500_22.peg
   MetaNetX MNXR30623

2. 4-aminobenzoate synthase (ADCL), EC 4.1.3.38
   4-amino-4-deoxychorismate → 4-Aminobenzoate + proton + Pyruvate  (cytosol)
   Genes: 869684.5.147.peg
   MetaNetX MNXR467

3. dihydropteroate synthase (DHPS), EC 2.5.1.15
   2-Amino-4-hydroxy-6-hydroxymethyl-7,8-dihydropteridine + 4-Aminobenzoate → Dihydropteroate + Water  (cytosol)
   Genes: (WP_000764731.1 or EC50959_RS19185) or WP_000445231.1
   MetaNetX MNXR1587

4. dihydrofolate synthase (DHFS), EC 6.3.2.12
   ATP + Dihydropteroate + L-glutamate → ADP + 7,8-Dihydrofolate + proton + hydrogenphosphate  (cytosol)
   Genes: 869684.5.3911_11_19.peg
   MetaNetX MNXR32670

5. dihydrofolate reductase (DHFOR2), EC 1.5.1.3
   7,8-Dihydrofolate + Nicotinamide adenine dinucleotide phosphate ⇌ Folate + Nicotinamide adenine dinucleotide phosphate - reduced  (cytosol)
   Genes: EC50959_RS03425 or (EC50959_RS15705 or WP_024174212.1)
   MetaNetX MNXR2269

6. Dihydrofolate Reductase (DHFR), EC 1.5.1.3
   7,8-Dihydrofolate + proton + Nicotinamide adenine dinucleotide phosphate - reduced ⇌ Nicotinamide adenine dinucleotide phosphate + 5,6,7,8-Tetrahydrofolate  (cytosol)
   Genes: 869684.5.2047_12.peg
   Rhea 15012; KEGG R00939; MetaNetX MNXR97401

7. 5-Formyltetrahydrofolate:L-glutamate N-formiminotransferase (5MTHFGLUNFT)
   5-formyltetrahydrofolate(2-) + L-glutamate ⇌ proton + N-Formyl-L-glutamate + 5,6,7,8-Tetrahydrofolate  (cytosol)
   Genes: EC50959_RS19675 or WP_000004454.1

8. TetrahydrofolateL-glutamate gamma-ligase (ADP-forming) (FPGS_tm), EC 6.3.2.17
   ATP + L-glutamate + 5,6,7,8-Tetrahydrofolate → ADP + proton + hydrogenphosphate + Tetrahydrofolyl-[Glu](2)  (cytosol)
   Genes: 869684.5.3911_11_19.peg
   MetaNetX MNXR82872

9. Glutamate formiminotransferase (EC 2.1.2.5) @ Glutamate formyltransferase (GLUFORT)
   5-Formiminotetrahydrofolate + L-glutamate ⇌ N-Formimidoyl-L-glutamate + proton + 5,6,7,8-Tetrahydrofolate  (cytosol)
   Genes: EC50959_RS19675 or WP_000004454.1
   MetaNetX MNXR32839

10. Glycine Cleavage System (GLYCL), EC 2.1.2.10
   Glycine + Nicotinamide adenine dinucleotide + 5,6,7,8-Tetrahydrofolate → Carbon dioxide + 5,10-Methylenetetrahydrofolate + Nicotinamide adenine dinucleotide - reduced + Ammonium  (cytosol)
   Genes: WP_001028614.1 or EC50959_RS08345
   MetaNetX MNXR83036

11. methylenetetrahydrofolate reductase NADPH2 (METFR), EC 1.5.1.20
   5-Methyltetrahydrofolate + Nicotinamide adenine dinucleotide phosphate ⇌ 2 proton + 5,10-Methylenetetrahydrofolate + Nicotinamide adenine dinucleotide phosphate - reduced  (cytosol)
   Genes: EC50959_RS22875 or WP_000007523.1
   MetaNetX MNXR3645

12. Methylenetetrahydrofolate Dehydrogenase (NADP) (MTHFD), EC 1.5.1.5
   5,10-Methylenetetrahydrofolate + Nicotinamide adenine dinucleotide phosphate ⇌ 5,10-Methenyltetrahydrofolate + Nicotinamide adenine dinucleotide phosphate - reduced  (cytosol)
   Genes: EC50959_RS13480 and EC50959_RS13480
   Rhea 22815; KEGG R01220; MetaNetX MNXR101749

13. aminomethyltransferase (FOMETR)
   5-formyltetrahydrofolate(2-) + proton ⇌ Water + 5,10-Methenyltetrahydrofolate  (cytosol)
   Genes: EC50959_RS08345 or WP_001028614.1
   MetaNetX MNXR2272

14. Methenyltetrahydrofolate Cyclohydrolase (MTHFC), EC 3.5.4.9
   Water + 5,10-Methenyltetrahydrofolate ⇌ 10-Formyltetrahydrofolate + proton  (cytosol)
   Genes: EC50959_RS13480 and EC50959_RS13480
   Rhea 23703; KEGG R01655; MetaNetX MNXR101748

15. Folylpolyglutamate Synthetase (10Fthf) (FPGS7), EC 6.3.2.17
   10-Formyltetrahydrofolate + ATP + 4 L-glutamate → 10-formyltetrahydrofolate-[Glu](5) + ADP + 3 Water + proton + hydrogenphosphate  (cytosol)
   Genes: EC50959_RS07175 and EC50959_RS07175
   MetaNetX MNXR81305

16. formyltetrahydrofolate deformylase (FTHFD), EC 3.5.1.10
   10-Formyltetrahydrofolate + Water → Formate + proton + 5,6,7,8-Tetrahydrofolate  (cytosol)
   Genes: WP_000555849.1 or EC50959_RS01265
   MetaNetX MNXR2317

17. rxn03005 (THFHL)
   N2-Formyl-N1-(5-phospho-D-ribosyl)glycinamide + 2 proton + 5,6,7,8-Tetrahydrofolate ⇌ N1-(5-Phospho-D-ribosyl)glycinamide + Water + 5,10-Methenyltetrahydrofolate  (cytosol)
   Genes: WP_001028614.1 or EC50959_RS08345

18. dihydropteroate synthase (FOLD3), EC 2.5.1.15
   2-Amino-4-hydroxy-6-hydroxymethyl-7,8-dihydropteridine diphosphate + 4-Aminobenzoate → Dihydropteroate + Diphosphate  (cytosol)
   Genes: 869684.5.1300.peg
   MetaNetX MNXR69004

19. alkaline phosphatase (Dihydroneopterin) (AKP1), EC 3.1.3.1
   7,8-dihydroneopterin 3-triphosphate(4-) + 3 Water → Dihydroneopterin + 2 proton + 3 hydrogenphosphate  (cytosol)
   Genes: EC50959_RS14165 or WP_000814399.1
   MetaNetX MNXR603

20. dihydroneopterin aldolase (DHNPA), EC 4.1.2.25
   Dihydroneopterin → 2-Amino-4-hydroxy-6-hydroxymethyl-7,8-dihydropteridine + glycolaldehyde  (cytosol)
   Genes: 869684.5.1424_7.peg
   MetaNetX MNXR1567

21. 2-amino-4-hydroxy-6-hydroxymethyldihydropteridine diphosphokinase (HPPK), EC 2.7.6.3
   2-Amino-4-hydroxy-6-hydroxymethyl-7,8-dihydropteridine + ATP → 2-Amino-4-hydroxy-6-hydroxymethyl-7,8-dihydropteridine diphosphate + AMP + proton  (cytosol)
   Genes: 869684.5.2147.peg
   MetaNetX MNXR55638

22. Meso-diaminopimelate D-dehydrogenase (DAPMDH), EC 1.4.1.16
   meso-2,6-Diaminoheptanedioate + Water + Nicotinamide adenine dinucleotide phosphate ⇌ proton + L-2-Amino-6-oxopimelate + Nicotinamide adenine dinucleotide phosphate - reduced + Ammonium  (cytosol)
   Genes: 869684.5.1741.peg
   MetaNetX MNXR93769

23. Dihydroneopterin triphosphate pyrophosphatase (DNTPPA), EC 3.6.1.-
   7,8-dihydroneopterin 3-triphosphate(4-) + Water → Dihydroneopterin monophosphate + proton + Diphosphate  (cytosol)
   MetaNetX MNXR1717

24. Dihydroneopterin monophosphate dephosphorylase (DNMPPA), EC 3.6.1.-
   Dihydroneopterin monophosphate + Water → Dihydroneopterin + hydrogenphosphate  (cytosol)
   MetaNetX MNXR1716

25. 5-Formethyltetrahydrofolate Cyclo-Ligase (FTHFCL), EC 6.3.3.2
   5-formyltetrahydrofolate(2-) + ATP → ADP + 5,10-Methenyltetrahydrofolate + hydrogenphosphate  (cytosol)
   Genes: WP_000192748.1 or EC50959_RS17430
   Rhea 10491; KEGG R02301; MetaNetX MNXR99668

26. GTP 7, 8-8, 9-Dihydrolase (r0120), EC 3.5.4.16
   GTP + Water → Formamidopyrimidine nucleoside triphosphate  (cytosol)
   Genes: EC50959_RS06400 or (EC50959_RS21500 or WP_001065687.1)
   MetaNetX MNXR2834

27. Formamidopyrimidine Nucleoside Triphosphate 7, 8-8, 9-Dihydrolase (r0775), EC 3.5.4.16
   Formamidopyrimidine nucleoside triphosphate + Water → 2,5-Diaminopyrimidine nucleoside triphosphate + Formate + proton  (cytosol)
   Genes: EC50959_RS06400 or (EC50959_RS21500 or WP_001065687.1)
   MetaNetX MNXR85297

28. GTP 7, 8-8, 9-Dihydrolase (r0777), EC 3.5.4.16
   2,5-Diaminopyrimidine nucleoside triphosphate → 2,5-Diamino-6-(5-triphosphoryl-3,4-trihydroxy-2-oxopentyl)- amino-4-oxopyrimidine  (cytosol)
   Genes: EC50959_RS06400 or (EC50959_RS21500 or WP_001065687.1)
   MetaNetX MNXR74388

29. 2-Amino-4-Hydroxy-6- (Erythro-1, 2, 3-Trihydroxypropyl) Dihydropteridine Triphosphate 7, 8-8, 9-Dihydrolase (r0708), EC 3.5.4.16
   7,8-dihydroneopterin 3-triphosphate(4-) + Water → 2,5-Diamino-6-(5-triphosphoryl-3,4-trihydroxy-2-oxopentyl)- amino-4-oxopyrimidine  (cytosol)
   Genes: EC50959_RS06400 or (EC50959_RS21500 or WP_001065687.1)
   MetaNetX MNXR74304